One subsystem of Path2Models BMID000000142150, a genome-scale metabolic model of Deinococcus peraridilitoris (strain DSM 19664 / LMG 22246 / CIP 109416 / KR-200): 9 reactions and 6 genes.
The model assigns no subsystems; reactions are grouped by the KEGG pathway of their KEGG reaction, so a group may be only a fragment of its pathway. Arrows are two-way because the pipeline did not curate directions.

1. ATP:thiamine-diphosphate phosphotransferase, EC 2.7.4.15, 2.7.6.2
   Thiamin triphosphate + ADP <=> ATP + Thiamine diphosphate  (intracellular)
   Genes: Deipe_2861

2. ATP:thiamine diphosphotransferase, EC 2.7.6.2
   H(+) + AMP + Thiamine diphosphate <=> ATP + Thiamine  (intracellular)
   Genes: Deipe_2861

3. Thiamin-triphosphate phosphohydrolase, EC 3.6.1.28
   Thiamin triphosphate + H2O <=> H(+) + Thiamine diphosphate + phosphate  (intracellular)
   Genes: Deipe_2861

4. L-cysteine:[ThiI] sulfurtransferase, EC 2.8.1.7
   L-cysteine zwitterion + [Enzyme]-cysteine <=> L-alanine zwitterion + [Enzyme]-S-sulfanylcysteine  (intracellular)
   Genes: Deipe_2915

5. ATP:4-amino-2-methyl-5-phosphomethylpyrimidine phosphotransferase, EC 2.7.4.7
   2-Methyl-4-amino-5-hydroxymethylpyrimidine diphosphate + ADP <=> ATP + 4-amino-2-methyl-5-phosphonatomethylpyrimidine(2-)  (intracellular)
   Genes: Deipe_0205

6. ATP:4-amino-5-hydroxymethyl-2-methylpyrimidine 5-phosphotransferase, EC 2.7.1.49
   H(+) + ADP + 4-amino-2-methyl-5-phosphonatomethylpyrimidine(2-) <=> ATP + 4-amino-5-hydroxymethyl-2-methylpyrimidine  (intracellular)
   Genes: Deipe_0205

7. R03472
   4-amino-5-hydroxymethyl-2-methylpyrimidine <=> 5-amino-1-(5-phosphonato-D-ribosyl)imidazol-3-ium  (intracellular)
   Genes: Deipe_0209

8. 2-methyl-4-amino-5-hydroxymethylpyrimidine-diphosphate:4-methyl-5-(2-phosphoethyl)-thiazole 2-methyl-4-aminopyridine-5-methenyltransferase, EC 2.5.1.3
   H(+) + 2-Methyl-4-amino-5-hydroxymethylpyrimidine diphosphate + 4-methyl-5-(2-phosphonatooxyethyl)thiazole(2-) <=> diphosphate(3-) + thiamine(1+) monophosphate(2-)  (intracellular)
   Genes: Deipe_0208

9. 1-Deoxy-D-xylulose-5-phosphate pyruvate-lyase (carboxylating), EC 2.2.1.7
   H(+) + pyruvate + D-glyceraldehyde 3-phosphate <=> CO(2) + 1-deoxy-D-xylulose 5-phosphate(2-)  (intracellular)
   Genes: Deipe_0384

Subsystem: Thiamine metabolism